5-aminoimidazole ribonucleotide biosynthesis I in an organism or community that the file does not name
Subsystem of C_symbiosum (DriesClose/Validation-PaRMMoSaHN), a genome-scale metabolic model of an organism or community that the file does not name. It holds 5 reactions and 5 genes.

1. 5-phosphoribosylamine:diphosphate phospho-alpha-D-ribosyltransferase (glutamate-amidating), EC 2.4.2.14
   H2O + L-Glutamine + PRPP → PPi + H+ + L-Glutamate + 5-Phosphoribosylamine  (cytosol)
   Genes: NOEMGP_02955

2. 5-Phospho-D-ribosylamine:glycine ligase (ADP-forming), EC 6.3.4.13, 6.3.1.3
   ATP + Glycine + 5-Phosphoribosylamine → Phosphate + H+ + ADP + GAR  (cytosol)
   Genes: NOEMGP_05950

3. 10-Formyltetrahydrofolate:5'-phosphoribosylglycinamide formyltransferase, EC 2.1.2.2
   10-Formyltetrahydrofolate + GAR ⇌ H+ + Tetrahydrofolate + N-Formyl-GAR  (cytosol)
   Genes: NOEMGP_05955

4. 5'-Phosphoribosylformylglycinamide:L-glutamine amido-ligase (ADP-forming), EC 6.3.5.3
   H2O + ATP + L-Glutamine + N-Formyl-GAR → Phosphate + H+ + ADP + L-Glutamate + 5'-Phosphoribosylformylglycinamidine  (cytosol)
   Genes: NOEMGP_03390

5. 2-(Formamido)-N1-(5-phosphoribosyl)acetamidine cyclo-ligase (ADP-forming), EC 6.3.3.1
   ATP + 5'-Phosphoribosylformylglycinamidine → Phosphate + H+ + ADP + AIR  (cytosol)
   Genes: NOEMGP_05960

Genes: NOEMGP_02955, NOEMGP_05950, NOEMGP_05960, NOEMGP_05955, NOEMGP_03390